One subsystem of L_lactis_fbc_delGLUSx_delGLUSy (behzadk/ParaGEM), a genome-scale metabolic model of an organism or community that the file does not name: 13 reactions and 13 genes.
The model file names no subsystems; reactions are grouped by the subsystem or pathway that their identifiers have in BiGG, VMH, KEGG or MetaCyc, so a group may be only a fragment of its pathway.

1. Aspartate kinase, EC 2.7.2.4
   L-Aspartate + ATP ⇌ 4-Phospho-L-aspartate + ADP  (cytosol)
   Genes: AAK04838_1

2. Aspartate-semialdehyde dehydrogenase, EC 1.2.1.11
   L-Aspartate 4-semialdehyde + Nicotinamide adenine dinucleotide phosphate + Phosphate ⇌ 4-Phospho-L-aspartate + H+ + Nicotinamide adenine dinucleotide phosphate - reduced  (cytosol)
   Genes: AAK05720_1

3. L-allo-threonine dehydrogenase, EC 1.1.1.381
   L-Allo-threonine + Nicotinamide adenine dinucleotide phosphate ⇌ L-2-Amino-3-oxobutanoate + H+ + Nicotinamide adenine dinucleotide phosphate - reduced  (cytosol)
   Genes: AAK05407_1 or AAK05636_1

4. Homoserine dehydrogenase (NADPH), EC 1.1.1.3
   L-Homoserine + Nicotinamide adenine dinucleotide phosphate ⇌ L-Aspartate 4-semialdehyde + H+ + Nicotinamide adenine dinucleotide phosphate - reduced  (cytosol)
   Genes: AAK05257_1

5. Dihydrodipicolinate synthase
   L-Aspartate 4-semialdehyde + Pyruvate → 2,3-Dihydrodipicolinate + H+ + 2 H2O  (cytosol)
   Genes: AAK05718_1

6. Dihydrodipicolinate reductase (NADPH), EC 1.3.1.26
   2,3-Dihydrodipicolinate + H+ + Nicotinamide adenine dinucleotide phosphate - reduced → Nicotinamide adenine dinucleotide phosphate + 2,3,4,5-Tetrahydrodipicolinate  (cytosol)
   Genes: AAK05659_1

7. Tetrahydrodipicolinate succinylase, EC 2.3.1.117
   H2O + Succinyl-CoA + 2,3,4,5-Tetrahydrodipicolinate → Coenzyme A + N-Succinyl-2-L-amino-6-oxoheptanedioate  (cytosol)
   Genes: AAK04379_1

8. Succinyldiaminopimelate transaminase, EC 2.6.1.17
   2-Oxoglutarate + N-Succinyl-LL-2,6-diaminoheptanedioate ⇌ L-Glutamate + N-Succinyl-2-L-amino-6-oxoheptanedioate  (cytosol)

9. Homoserine kinase, EC 2.7.1.39
   ATP + L-Homoserine → ADP + H+ + O-Phospho-L-homoserine  (cytosol)
   Genes: AAK05258_1

10. Threonine synthase, EC 4.2.3.1
   H2O + O-Phospho-L-homoserine → Phosphate + L-Threonine  (cytosol)
   Genes: AAK06201_1

11. Succinyl-diaminopimelate desuccinylase, EC 3.5.1.18
   H2O + N-Succinyl-LL-2,6-diaminoheptanedioate → LL-2,6-Diaminoheptanedioate + Succinate  (cytosol)
   Genes: AAK04662_1 or AAK04940_1

12. Diaminopimelate epimerase, EC 5.1.1.7
   LL-2,6-Diaminoheptanedioate ⇌ Meso-2,6-Diaminoheptanedioate  (cytosol)

13. Diaminopimelate decarboxylase, EC 4.1.1.20
   Meso-2,6-Diaminoheptanedioate + H+ → CO2 + L-Lysine  (cytosol)
   Genes: AAK05382_1

Subsystem: Threonine and Lysine Metabolism